Pathway: ABC transporters - Rhodococcus sp. WAY2
KEGG pathway rhwy02010
Organism: Rhodococcus sp. WAY2 (Prokaryotes > Bacteria > Actinomycetota > Rhodococcus)
Genes are placed on KEGG's reference pathway by orthology. The organism may not use every step.
Only part of this genome's gene assignments is listed here.
Class: Environmental Information Processing > Membrane transport

Interactions and regulation (reference wiring, genes placed by orthology):
- Sulfate/Thiosulfate is linked to cysT (relation type not given).
- Orthophosphate is linked to the complex of pstC + pstS (relation type not given).
- L-Glutamine is linked to the complex of glnQ + glnP (relation type not given).
- Orthophosphoric monoester is linked to the complex of phnT + phnE + phnD (relation type not given).
- Lipopolysaccharide is linked to the complex of rfbE + rfbD (relation type not given).
- Molybdate is linked to modA (relation type not given).
- L-Cystine is linked to tcyC (relation type not given).
- L-Glutamate is linked to gluA (relation type not given).
- L-Arginine/L-Lysine/L-Histidine is linked to glnQ (relation type not given).
- Betaine/Choline/L-Proline is linked to proX/lpqZ (relation type not given).
- L-Valine/L-Leucine/L-Isoleucine is linked to the complex of livF + livG + livH + GFS60_01999 [livK] (relation type not given).
- Mannitol/D-Sorbitol is linked to smoG (relation type not given).
- Urea is linked to the complex of urtE + urtD + urtC + urtB + urtA (relation type not given).
- Oligopeptide is linked to the complex of dppD/oppF + dppD + dppC + dppA (relation type not given).
- alpha,alpha-Trehalose/Maltose is linked to the complex of malG/sugB + malF/sugA + malE (relation type not given).
- Phospholipid is linked to the complex of mkl + GFS60_01025 [mlaE] (relation type not given).
- Manganese is linked to the complex of sitB + sitC (relation type not given).
- Coelichelin/Fe-enterobactin is linked to the complex of fepB/fepD + fepC + fepG (relation type not given).
- AI-2/D-Ribose/D-Xylose is linked to the complex of rbsC + rbsB (relation type not given).
- Cobalt ion is linked to the complex of nikQ + nikO (relation type not given).
- Nickel is linked to the complex of nikQ + nikO (relation type not given).
- Biotin is linked to the complex of bioN + bioM + bioY (relation type not given).
- Biotin is linked to bioY (relation type not given).

Genes:
- livG (GFS60_01997): branched-chain amino acid transport system ATP-binding protein [K01995]
- livG (GFS60_02772): branched-chain amino acid transport system ATP-binding protein [K01995]
- livG (GFS60_03022): branched-chain amino acid transport system ATP-binding protein [K01995]
- livF (GFS60_01998): branched-chain amino acid transport system ATP-binding protein [K01996]
- livF (GFS60_02771): branched-chain amino acid transport system ATP-binding protein [K01996]
- livH (GFS60_01994): branched-chain amino acid transport system permease protein [K01997]
- livH (GFS60_02775): branched-chain amino acid transport system permease protein [K01997]
- livH (GFS60_03024): branched-chain amino acid transport system permease protein [K01997]
- GFS60_01999: Branched-chain amino acid ABC transporter, amino acid-binding protein [K01999]
- nikO (GFS60_04137): cobalt/nickel transport system ATP-binding protein [K02006]
- nikO (GFS60_07621): cobalt/nickel transport system ATP-binding protein [K02006]
- nikQ (GFS60_04138): cobalt/nickel transport system permease protein [K02008]
- nikQ (GFS60_07620): cobalt/nickel transport system permease protein [K02008]
- modA (GFS60_06176): molybdate transport system substrate-binding protein [K02020]
- pstC (GFS60_01263): phosphate transport system permease protein [K02037]
- pstS (GFS60_01262): phosphate transport system substrate-binding protein [K02040]
- phnT (GFS60_00261): phosphonate transport system ATP-binding protein [K02041; EC 7.3.2.2]
- phnE (GFS60_00262): phosphonate transport system permease protein [K02042]
- phnD (GFS60_00260): phosphonate transport system substrate-binding protein [K02044]
- cysT (GFS60_02476): sulfate/thiosulfate transport system permease protein [K02046]
- mkl (GFS60_01762): phospholipid/cholesterol/gamma-HCH transport system ATP-binding protein [K02065]
- mkl (GFS60_04056): phospholipid/cholesterol/gamma-HCH transport system ATP-binding protein [K02065]
- mkl (GFS60_07263): phospholipid/cholesterol/gamma-HCH transport system ATP-binding protein [K02065]
- GFS60_01025: Conserved hypothetical integral membrane protein YrbE1A [K02066]
- bioY (GFS60_03227): biotin transport system substrate-specific component [K03523]
- proX (GFS60_02597): osmoprotectant transport system substrate-binding protein [K05845]
- proX (GFS60_05217): osmoprotectant transport system substrate-binding protein [K05845]
- lpqZ (GFS60_05218): osmoprotectant transport system substrate-binding protein [K05845]
- rfbD (GFS60_00512): homopolymeric O-antigen transport system permease protein [K09690]
- rfbE (GFS60_00511): homopolymeric O-antigen transport system ATP-binding protein [K09691; EC 7.5.2.14]
- ftsX (GFS60_05615): cell division transport system permease protein [K09811]
- ftsE (GFS60_05614): cell division transport system ATP-binding protein [K09812]
- gluA (GFS60_05864): glutamate transport system ATP-binding protein [K10008; EC 7.4.2.1]
- tcyC (GFS60_01837): L-cystine transport system ATP-binding protein [K10010; EC 7.4.2.1]
- glnP (GFS60_04920): glutamine transport system substrate-binding protein [K10036, K10037]
- glnQ (GFS60_04919): glutamine transport system ATP-binding protein [K10038; EC 7.4.2.1]
- smoG (GFS60_03721): polyol transport system permease protein [K10229]
- malE (GFS60_03467): trehalose/maltose transport system substrate-binding protein [K10236]
- malE (GFS60_05201): trehalose/maltose transport system substrate-binding protein [K10236]
- malF (GFS60_03468): trehalose/maltose transport system permease protein [K10237]
- sugA (GFS60_05202): trehalose/maltose transport system permease protein [K10237]
- malG (GFS60_03469): trehalose/maltose transport system permease protein [K10238]
- sugB (GFS60_05203): trehalose/maltose transport system permease protein [K10238]
- rbsB (GFS60_02999): ribose transport system substrate-binding protein [K10439]
- rbsB (GFS60_03190): ribose transport system substrate-binding protein [K10439]
- rbsC (GFS60_02997): ribose transport system permease protein [K10440]
- rbsC (GFS60_02998): ribose transport system permease protein [K10440]
- dppD (GFS60_00694): oligopeptide transport system ATP-binding protein [K10823, K15583]
- oppF (GFS60_03930): oligopeptide transport system ATP-binding protein [K10823]
- sitC (GFS60_03211): manganese transport system permease protein [K11602]
- sitB (GFS60_03212): manganese transport system ATP-binding protein [K11603; EC 7.2.2.5]
- urtA (GFS60_01626): urea transport system substrate-binding protein [K11959]
- urtB (GFS60_01625): urea transport system permease protein [K11960]
- urtC (GFS60_01624): urea transport system permease protein [K11961]
- urtD (GFS60_01623): urea transport system ATP-binding protein [K11962]
- urtE (GFS60_01622): urea transport system ATP-binding protein [K11963]
- dppA (GFS60_00691): oligopeptide transport system substrate-binding protein [K15580]
- dppC (GFS60_00693): oligopeptide transport system permease protein [K15582]
- cydC (GFS60_01251): ATP-binding cassette, subfamily C, bacterial CydC [K16012]
- cydD (GFS60_01250): ATP-binding cassette, subfamily C, bacterial CydD [K16013]
- bioN (GFS60_03223): biotin transport system permease protein [K16783]
- bioM (GFS60_03224): biotin transport system ATP-binding protein [K16784; EC 7.6.2.-]
- msbA (GFS60_00562): ATP-binding cassette, subfamily B, multidrug efflux pump [K18888]
- glnQ (GFS60_02786): arginine/lysine/histidine transport system ATP-binding protein [K23060; EC 7.4.2.1]
- cysP (GFS60_02475): sulfate/thiosulfate transport system substrate-binding protein [K23163]
- fepB (GFS60_03194): iron-siderophore transport system permease protein [K23186]
- fepD (GFS60_06608): iron-siderophore transport system permease protein [K23186]
- fepG (GFS60_03195): iron-siderophore transport system permease protein [K23187]
- fepG (GFS60_06607): iron-siderophore transport system permease protein [K23187]
- fepC (GFS60_03196): iron-siderophore transport system ATP-binding protein [K23188; EC 7.2.2.17, 7.2.2.-]
